Vitamin B6 metabolism in Lactobacillus iners LEAF 3008A a
Subsystem of AGORA2 Lactobacillus iners LEAF 3008A a, a genome-scale metabolic model of Lactobacillus iners LEAF 3008A a, version 2.01. It holds 4 reactions and 2 genes.
Reactions are grouped by the subsystem they have in other AGORA2 strains.

1. Pyridoxine biosynthesis glutamine amidotransferase, EC 2.4.2.-
   Glyceraldehyde 3-phosphate + L-glutamine + D-ribulose 5-phosphate(2-) => L-glutamate + 3 H2O + H+ + phosphate + Pyridoxal 5-phosphate  (cytoplasm)

2. Pyridoxamine Kinase, EC 2.7.1.35
   ATP + Pyridoxamine => ADP + H+ + Pyridoxamine 5-phosphate  (cytoplasm)
   Genes: HMPREF9219_RS04285

3. Pyridoxal Kinase, EC 2.7.1.35
   ATP + Pyridoxal => ADP + H+ + Pyridoxal 5-phosphate  (cytoplasm)
   Genes: 879304.3.845_11.peg

4. Pyridoxine Kinase, EC 2.7.1.35
   ATP + Pyridoxine => ADP + H+ + Pyridoxine 5-phosphate  (cytoplasm)
   Genes: HMPREF9219_RS04285

Genes: HMPREF9219_RS04285, 879304.3.845_11.peg